A KEGG organism pathway
Organism: Actinoplanes sichuanensis (Prokaryotes > Bacteria > Actinomycetota > Actinoplanes) (part 2 of 3)
Derived from the reference map by orthology, which does not show that the pathway is active here.

Further reactions
10-Formyltetrahydrofolate <=> 5,10-Methenyltetrahydrofolate. 5,10-Methenyltetrahydrofolate + H2O <=> 10-Formyltetrahydrofolate + H+ (R01655, EC 3.5.4.9). Catalysed by methylenetetrahydrofolate dehydrogenase (NADP+) / methenyltetrahydrofolate cyclohydrolase: Q0Z83_101590.
5,10-Methenyltetrahydrofolate <=> 5,10-Methylenetetrahydrofolate. 5,10-Methylenetetrahydrofolate + NADP+ <=> 5,10-Methenyltetrahydrofolate + NADPH (R01220, EC 1.5.1.5). Catalysed by methylenetetrahydrofolate dehydrogenase (NADP+) / methenyltetrahydrofolate cyclohydrolase: Q0Z83_101590.
5,10-Methylenetetrahydrofolate <=> 5-Methyltetrahydrofolate. 5-Methyltetrahydrofolate + NAD+ <=> 5,10-Methylenetetrahydrofolate + NADH + H+ (R07168, EC 1.5.1.54). Catalysed by methylenetetrahydrofolate reductase (NADH): metF (Q0Z83_072550).
L-Lysine <=> Cadaverine. L-Lysine <=> Cadaverine + CO2 (R00462, EC 4.1.1.18). Catalysed by lysine decarboxylase: desA (Q0Z83_102500).
Maleamate <=> Maleic acid. Maleic acid + Ammonia <=> Maleamate + H2O (R03540, EC 3.5.1.107). Catalysed by maleamate amidohydrolase: Q0Z83_063250.
Maleic acid <=> Fumarate (R01087, EC 5.2.1.1). Catalysed by maleate isomerase: Q0Z83_034090, Q0Z83_062970.
(2R)-O-Phospho-3-sulfolactate <=> (2R)-3-Sulfolactate. (2R)-O-Phospho-3-sulfolactate + H2O <=> (2R)-3-Sulfolactate + Orthophosphate (R05789, EC 3.1.3.71). Catalysed by 2-phosphosulfolactate phosphatase: Q0Z83_017290.
(2R)-3-Sulfolactate <=> 3-Sulfopyruvate. (2R)-3-Sulfolactate + NAD+ <=> 3-Sulfopyruvate + NADH + H+ (R07136, EC 1.1.1.37). Catalysed by malate dehydrogenase: mdh.
D-Galactonate <=> 2-Dehydro-3-deoxy-D-galactonate. D-Galactonate <=> 2-Dehydro-3-deoxy-D-galactonate + H2O (R03033, EC 4.2.1.6). Catalysed by galactonate dehydratase: dgoD (Q0Z83_026240).
L-Aspartate <=> 4-Phospho-L-aspartate. ATP + L-Aspartate <=> ADP + 4-Phospho-L-aspartate (R00480, EC 2.7.2.4). Catalysed by aspartate kinase: Q0Z83_091250.
4-Phospho-L-aspartate <=> L-Aspartate 4-semialdehyde. L-Aspartate 4-semialdehyde + Orthophosphate + NADP+ <=> 4-Phospho-L-aspartate + NADPH + H+ (R02291, EC 1.2.1.11). Catalysed by aspartate-semialdehyde dehydrogenase: Q0Z83_074250, Q0Z83_091260.
L-Ribulose 5-phosphate <=> D-Xylulose 5-phosphate (R05850, EC 5.1.3.4). Catalysed by L-ribulose-5-phosphate 4-epimerase: Q0Z83_003270.
3-Oxopropanoate <=> Acetyl-CoA. 3-Oxopropanoate + CoA + NAD+ <=> Acetyl-CoA + CO2 + NADH + H+ (R00705, EC 1.2.1.18, 1.2.1.27). Catalysed by malonate-semialdehyde dehydrogenase (acetylating) / methylmalonate-semialdehyde dehydrogenase: Q0Z83_058510.
3-Oxopropanoate <=> Acetyl-CoA. 3-Oxopropanoate + CoA + NADP+ <=> Acetyl-CoA + CO2 + NADPH + H+ (R00706, EC 1.2.1.18). Catalysed by malonate-semialdehyde dehydrogenase (acetylating) / methylmalonate-semialdehyde dehydrogenase: Q0Z83_058510.
D-Fructose 6-phosphate <=> D-Fructose 1,6-bisphosphate. ATP + D-Fructose 6-phosphate <=> ADP + D-Fructose 1,6-bisphosphate (R00756, EC 2.7.1.11). Catalysed by ATP-dependent phosphofructokinase / diphosphate-dependent phosphofructokinase: Q0Z83_072760.
2-Oxo-2,3-dihydrofuran-5-acetate <=> 3-Oxoadipate. 2-Oxo-2,3-dihydrofuran-5-acetate + H2O <=> 3-Oxoadipate (R02991, EC 3.1.1.24). Catalysed by 3-oxoadipate enol-lactonase: pcaD_2 (Q0Z83_093230); 3-oxoadipate enol-lactonase / 4-carboxymuconolactone decarboxylase: pcaD_1 (Q0Z83_059630).
Nitrate <=> Nitrite. Nitrate + Hydroquinone <=> Nitrite + Quinone + H2O (R09497, EC 1.7.5.1). Catalysed by nitrate reductase / nitrite oxidoreductase, alpha subunit: Q0Z83_012960, Q0Z83_050160; nitrate reductase / nitrite oxidoreductase, beta subunit: narH_1, narH_2; nitrate reductase gamma subunit: narI, Q0Z83_050130.
Thiosulfate <=> Tetrathionate. 2 Thiosulfate + Decylubiquinone <=> Tetrathionate + Decylubiquinol (R07177, EC 1.8.5.2). Catalysed by thiosulfate dehydrogenase (quinone) large subunit: Q0Z83_000360, Q0Z83_007710, Q0Z83_041750.
(Z)-But-2-ene-1,2,3-tricarboxylate <=> (2S,3R)-3-Hydroxybutane-1,2,3-tricarboxylate. (2S,3R)-3-Hydroxybutane-1,2,3-tricarboxylate <=> (Z)-But-2-ene-1,2,3-tricarboxylate + H2O (R04425, EC 4.2.1.99). Catalysed by aconitate hydratase A / 2-methylisocitrate dehydratase: acnA.
Acetaldehyde <=> Acetate. Acetaldehyde + NAD+ + H2O <=> Acetate + NADH + H+ (R00710, EC 1.2.1.3). Catalysed by aldehyde dehydrogenase (NAD+): Q0Z83_019450, Q0Z83_065000, Q0Z83_095180, Q0Z83_095930.
Acetaldehyde <=> Acetate. Acetaldehyde + NADP+ + H2O <=> Acetate + NADPH + H+ (R00711, EC 1.2.1.-). Catalysed by aldehyde dehydrogenase: Q0Z83_079490.
Glycolate <=> Glyoxylate. Glycolate + Oxygen <=> Glyoxylate + Hydrogen peroxide (R00475, EC 1.1.3.15). Catalysed by glycolate dehydrogenase FAD-linked subunit: Q0Z83_057110; glycolate dehydrogenase FAD-binding subunit: Q0Z83_057120; glycolate dehydrogenase iron-sulfur subunit: Q0Z83_057130.
Glycolate <=> Glyoxylate. Glycolate + Acceptor <=> Glyoxylate + Reduced acceptor (R00476, EC 1.1.99.14). Catalysed by glycolate dehydrogenase FAD-linked subunit: Q0Z83_057110; glycolate dehydrogenase FAD-binding subunit: Q0Z83_057120; glycolate dehydrogenase iron-sulfur subunit: Q0Z83_057130.
Fumarate + Acetoacetate <=> 4-Fumarylacetoacetate. Acetoacetate + Fumarate <=> 4-Fumarylacetoacetate + H2O (R01364, EC 3.7.1.2). Catalysed by fumarylacetoacetase: fahA (Q0Z83_050870).
(S)-Malate <=> Glyoxylate. (S)-Malate + CoA <=> Acetyl-CoA + H2O + Glyoxylate (R00472, EC 2.3.3.9). Catalysed by malate synthase: aceB_1 (Q0Z83_006640), aceB_2 (Q0Z83_106220).
Pyruvate <=> Phosphoenolpyruvate. ATP + Pyruvate <=> ADP + Phosphoenolpyruvate (R00200, EC 2.7.1.40). Catalysed by pyruvate kinase: pyk (Q0Z83_071510).
Phosphoenolpyruvate <=> 3-Phosphonopyruvate (R00661, EC 5.4.2.9). Catalysed by phosphoenolpyruvate phosphomutase: Q0Z83_111400.
3-Phosphonopyruvate <=> Phosphonoacetaldehyde. 3-Phosphonopyruvate <=> Phosphonoacetaldehyde + CO2 (R04053, EC 4.1.1.82). Catalysed by phosphonopyruvate decarboxylase: aepY (Q0Z83_111410).
Phosphoenolpyruvate <=> Enolpyruvoyl-2-diphospho-5'-guanosine. Phosphoenolpyruvate + GTP <=> Enolpyruvoyl-2-diphospho-5'-guanosine + Diphosphate (R12646, EC 2.7.7.105). Catalysed by 2-phospho-L-lactate/phosphoenolpyruvate guanylyltransferase: cofC.
Enolpyruvoyl-2-diphospho-5'-guanosine + 7,8-Didemethyl-8-hydroxy-5-deazariboflavin <=> Dehydro coenzyme F420-0. Enolpyruvoyl-2-diphospho-5'-guanosine + 7,8-Didemethyl-8-hydroxy-5-deazariboflavin <=> GMP + Dehydro coenzyme F420-0 (R12648, EC 2.7.8.28). Catalysed by LPPG:FO 2-phospho-L-lactate transferase: cofD.
Dehydro coenzyme F420-0 <=> Coenzyme F420-0. Coenzyme F420-0 + FMN <=> Dehydro coenzyme F420-0 + Reduced FMN (R12720, EC 1.3.8.17). Catalysed by dehydro coenzyme F420 reductase / coenzyme F420-0:L-glutamate ligase / coenzyme F420-1:gamma-L-glutamate ligase: Q0Z83_079590.
Pyruvate <=> Acetyl-CoA. Pyruvate + CoA + NAD+ <=> Acetyl-CoA + CO2 + NADH + H+ (R00209, EC 1.2.1.104). Catalysed by pyruvate dehydrogenase E1 component: Q0Z83_055410, aceE (Q0Z83_074490); dihydrolipoyl dehydrogenase: lpdA (Q0Z83_073510); pyruvate dehydrogenase E2 component (dihydrolipoyllysine-residue acetyltransferase): sucB (Q0Z83_073520).
Pyruvate <=> Acetyl-CoA. Acetyl-CoA + Formate <=> CoA + Pyruvate (R00212, EC 2.3.1.54). Catalysed by formate C-acetyltransferase: pflB (Q0Z83_058710).
Succinate semialdehyde <=> Succinate. Succinate semialdehyde + NAD+ + H2O <=> Succinate + NADH + H+ (R00713, EC 1.2.1.16). Catalysed by succinate-semialdehyde dehydrogenase / glutarate-semialdehyde dehydrogenase: Q0Z83_006280, Q0Z83_018320, Q0Z83_027560, Q0Z83_054050, Q0Z83_057270, Q0Z83_068270.
Succinate semialdehyde <=> Succinate. Succinate semialdehyde + NADP+ + H2O <=> Succinate + NADPH + H+ (R00714, EC 1.2.1.16, 1.2.1.79). Catalysed by succinate-semialdehyde dehydrogenase / glutarate-semialdehyde dehydrogenase: Q0Z83_006280, Q0Z83_018320, Q0Z83_027560, Q0Z83_054050, Q0Z83_057270, Q0Z83_068270.
(S)-3-Hydroxybutanoyl-CoA <=> Acetoacetyl-CoA. (S)-3-Hydroxybutanoyl-CoA + NADP+ <=> Acetoacetyl-CoA + NADPH + H+ (R01976, EC 1.1.1.157). Catalysed by 3-hydroxybutyryl-CoA dehydrogenase: Q0Z83_098080.
Oxaloacetate <=> Phosphoenolpyruvate. GTP + Oxaloacetate <=> GDP + Phosphoenolpyruvate + CO2 (R00431, EC 4.1.1.32). Catalysed by phosphoenolpyruvate carboxykinase (GTP): Q0Z83_095550.
Oxaloacetate <=> Phosphoenolpyruvate. ITP + Oxaloacetate <=> IDP + Phosphoenolpyruvate + CO2 (R00726, EC 4.1.1.32). Catalysed by phosphoenolpyruvate carboxykinase (GTP): Q0Z83_095550.
Adipate semialdehyde <=> Adipate. Adipate semialdehyde + NADP+ + H2O <=> Adipate + NADPH + H+ (R05099, EC 1.2.1.4). Catalysed by NADP-dependent aldehyde dehydrogenase: Q0Z83_067080.
L-Glutamate <=> L-Glutamine. 2 L-Glutamate + NADP+ <=> L-Glutamine + 2-Oxoglutarate + NADPH + H+ (R00114, EC 1.4.1.13). Catalysed by glutamate synthase (NADPH) large chain: gltB_1, gltB_2; glutamate synthase (NADPH) small chain: Q0Z83_071520.
L-Glutamate <=> 2-Oxoglutarate. L-Glutamate + NAD+ + H2O <=> 2-Oxoglutarate + Ammonia + NADH + H+ (R00243, EC 1.4.1.2). Catalysed by glutamate dehydrogenase: Q0Z83_098310.
2-Oxoglutarate <=> Succinyl-CoA. 2-Oxoglutarate + CoA + NAD+ <=> Succinyl-CoA + CO2 + NADH + H+ (R08549, EC 1.2.1.105). Catalysed by dihydrolipoyl dehydrogenase: lpdA; multifunctional 2-oxoglutarate metabolism enzyme: Q0Z83_097200.
4-Aminobutanoate <=> Succinate semialdehyde. 4-Aminobutanoate + 2-Oxoglutarate <=> Succinate semialdehyde + L-Glutamate (R01648, EC 2.6.1.19). Catalysed by 4-aminobutyrate aminotransferase: Q0Z83_004410; 4-aminobutyrate aminotransferase / (S)-3-amino-2-methylpropionate transaminase / 5-aminovalerate transaminase: gabT_1, gabT_2.
L-Glutamate <=> L-Glutamyl-tRNA(Glu). tRNA(Glu) + L-Glutamate + ATP <=> L-Glutamyl-tRNA(Glu) + Diphosphate + AMP (R05578, EC 6.1.1.17). Catalysed by glutamyl-tRNA synthetase: gltX (Q0Z83_074520).
L-Glutamyl-tRNA(Glu) <=> (S)-4-Amino-5-oxopentanoate. L-Glutamyl-tRNA(Glu) + NADPH + H+ <=> (S)-4-Amino-5-oxopentanoate + tRNA(Glu) + NADP+ (R04109, EC 1.2.1.70). Catalysed by glutamyl-tRNA reductase: Q0Z83_094050.
(S)-4-Amino-5-oxopentanoate <=> 5-Aminolevulinate. 5-Aminolevulinate <=> (S)-4-Amino-5-oxopentanoate (R02272, EC 5.4.3.8). Catalysed by glutamate-1-semialdehyde 2,1-aminomutase: Q0Z83_012320, Q0Z83_061820, hemL (Q0Z83_086110).
5-Aminolevulinate <=> Porphobilinogen. 2 5-Aminolevulinate <=> Porphobilinogen + 2 H2O (R00036, EC 4.2.1.24). Catalysed by porphobilinogen synthase: hemB (Q0Z83_094080).
Porphobilinogen <=> Hydroxymethylbilane. 4 Porphobilinogen + H2O <=> Hydroxymethylbilane + 4 Ammonia (R00084, EC 2.5.1.61). Catalysed by hydroxymethylbilane synthase: hemC_1 (Q0Z83_082660), hemC_2 (Q0Z83_094060).
Hydroxymethylbilane <=> Uroporphyrinogen III. Hydroxymethylbilane <=> Uroporphyrinogen III + H2O (R03165, EC 4.2.1.75). Catalysed by uroporphyrinogen-III synthase: Q0Z83_057540, Q0Z83_081470; uroporphyrinogen III methyltransferase / synthase: Q0Z83_094070.
Uroporphyrinogen III <=> Precorrin 2. 2 S-Adenosyl-L-methionine + Uroporphyrinogen III <=> 2 S-Adenosyl-L-homocysteine + Precorrin 2 (R03194, EC 2.1.1.107). Catalysed by uroporphyrin-III C-methyltransferase / precorrin-2 dehydrogenase / sirohydrochlorin ferrochelatase: cobA (Q0Z83_077000); uroporphyrinogen III methyltransferase / synthase: Q0Z83_094070.
Precorrin 2 <=> Sirohydrochlorin. Precorrin 2 + NAD+ <=> Sirohydrochlorin + NADH + H+ (R03947, EC 1.3.1.76). Catalysed by uroporphyrin-III C-methyltransferase / precorrin-2 dehydrogenase / sirohydrochlorin ferrochelatase: cobA.
Isocitrate <=> Glyoxylate. Isocitrate <=> Succinate + Glyoxylate (R00479, EC 4.1.3.1). Catalysed by isocitrate/methylisocitrate lyase: aceA (Q0Z83_006630).
3-Phospho-D-glycerate <=> 3-Phosphonooxypyruvate. 3-Phospho-D-glycerate + NAD+ <=> 3-Phosphonooxypyruvate + NADH + H+ (R01513, EC 1.1.1.95). Catalysed by D-3-phosphoglycerate dehydrogenase / 2-oxoglutarate reductase: serA_1 (Q0Z83_077280), serA_2 (Q0Z83_098790).
D-Fructose 6-phosphate <=> D-Erythrose 4-phosphate. D-Fructose 6-phosphate + Orthophosphate <=> Acetyl phosphate + D-Erythrose 4-phosphate + H2O (R00761, EC 4.1.2.22). Catalysed by xylulose-5-phosphate/fructose-6-phosphate phosphoketolase: Q0Z83_058850.
D-Fructose 6-phosphate <=> D-Fructose 1,6-bisphosphate. Diphosphate + D-Fructose 6-phosphate <=> Orthophosphate + D-Fructose 1,6-bisphosphate (R00764, EC 2.7.1.90). Catalysed by ATP-dependent phosphofructokinase / diphosphate-dependent phosphofructokinase: Q0Z83_072760.
D-Ribose 5-phosphate <=> 5-Phospho-alpha-D-ribose 1-diphosphate. ATP + D-Ribose 5-phosphate <=> AMP + 5-Phospho-alpha-D-ribose 1-diphosphate (R01049, EC 2.7.6.1). Catalysed by ribose-phosphate pyrophosphokinase: Q0Z83_094860, Q0Z83_104950.
L-Serine <=> O-Acetyl-L-serine. L-Serine + Acetyl-CoA <=> O-Acetyl-L-serine + CoA (R00586, EC 2.3.1.30). Catalysed by serine O-acetyltransferase: Q0Z83_012710.
Hydrogen sulfide + O-Acetyl-L-serine <=> Acetate + L-Cysteine. O-Acetyl-L-serine + Hydrogen sulfide <=> L-Cysteine + Acetate (R00897, EC 2.5.1.47). Catalysed by cysteine synthase: cysK (Q0Z83_012720), Q0Z83_085950.
L-Serine <=> 5,10-Methylenetetrahydromethanopterin. L-Serine + 5,6,7,8-Tetrahydromethanopterin <=> 5,10-Methylenetetrahydromethanopterin + Glycine + H2O (R09099, EC 2.1.2.1). Catalysed by glycine hydroxymethyltransferase: Q0Z83_083580, Q0Z83_097890.
2-Phospho-D-glycerate <=> 3-Phospho-D-glycerate (R01518, EC 5.4.2.11). Catalysed by 2,3-bisphosphoglycerate-dependent phosphoglycerate mutase: Q0Z83_093870, Q0Z83_107900.
alpha-D-Glucose 6-phosphate <=> beta-D-Fructose 6-phosphate (R02740, EC 5.3.1.9). Catalysed by glucose-6-phosphate isomerase: pgi; glucose/mannose-6-phosphate isomerase: Q0Z83_079440.
Homogentisate <=> 4-Maleylacetoacetate. Homogentisate + Oxygen <=> 4-Maleylacetoacetate (R02519, EC 1.13.11.5). Catalysed by homogentisate 1,2-dioxygenase: Q0Z83_050890.
Benzene-1,2,4-triol <=> 2-Maleylacetate. Benzene-1,2,4-triol + Oxygen <=> 2-Maleylacetate (R03891, EC 1.13.11.37). Catalysed by hydroxyquinol 1,2-dioxygenase: Q0Z83_037290.
Benzene-1,2,4-triol <=> 3-Hydroxy-cis,cis-muconate. Benzene-1,2,4-triol + Oxygen <=> 3-Hydroxy-cis,cis-muconate (R04061, EC 1.13.11.37). Catalysed by hydroxyquinol 1,2-dioxygenase: Q0Z83_037290.
4-Hydroxybenzoate <=> Phenol. 4-Hydroxybenzoate <=> Phenol + CO2 (R01238, EC 4.1.1.61). Catalysed by flavin prenyltransferase: Q0Z83_085980.
3,4-Dihydroxybenzoate <=> 3-Carboxy-cis,cis-muconate. 3,4-Dihydroxybenzoate + Oxygen <=> 3-Carboxy-cis,cis-muconate (R01631, EC 1.13.11.3). Catalysed by protocatechuate 3,4-dioxygenase, alpha subunit: pcaG (Q0Z83_059650); protocatechuate 3,4-dioxygenase, beta subunit: pcaH (Q0Z83_059660).
3,4-Dihydroxybenzoate <=> 4-Carboxy-2-hydroxymuconate semialdehyde. 3,4-Dihydroxybenzoate + Oxygen <=> 4-Carboxy-2-hydroxymuconate semialdehyde (R01632, EC 1.13.11.8). Catalysed by protocatechuate 4,5-dioxygenase, beta chain: Q0Z83_016290.
Formate <=> CO2. Formate + NAD+ <=> H+ + CO2 + NADH (R00519, EC 1.17.1.9). Catalysed by formate dehydrogenase major subunit: fdhF (Q0Z83_017650); formate dehydrogenase iron-sulfur subunit: Q0Z83_017640; formate dehydrogenase subunit delta: Q0Z83_017660; formate dehydrogenase subunit gamma: Q0Z83_017620.
p-Benzoquinone <=> 4-Nitrophenol. p-Benzoquinone + Nitrite + NADP+ + H2O <=> 4-Nitrophenol + Oxygen + NADPH + H+ (R05258, EC 1.14.13.167). Catalysed by 4-nitrocatechol/4-nitrophenol 4-monooxygenase: Q0Z83_043270.
4-Hydroxybenzoate <=> 3,4-Dihydroxybenzoate. 4-Hydroxybenzoate + Oxygen + NADPH + H+ <=> 3,4-Dihydroxybenzoate + NADP+ + H2O (R01298, EC 1.14.13.2). Catalysed by p-hydroxybenzoate 3-monooxygenase: Q0Z83_059680, Q0Z83_060990.
(2R,3S)-2,3-Dimethylmalate <=> Pyruvate. (2R,3S)-2,3-Dimethylmalate <=> Propanoate + Pyruvate (R01355, EC 4.1.3.32). Catalysed by 2,3-dimethylmalate lyase: Q0Z83_062830.
S-(Hydroxymethyl)glutathione <=> S-Formylglutathione. S-(Hydroxymethyl)glutathione + NAD+ <=> S-Formylglutathione + NADH + H+ (R06983, EC 1.1.1.284). Catalysed by S-(hydroxymethyl)glutathione dehydrogenase / alcohol dehydrogenase: Q0Z83_064930, Q0Z83_095940.
3-Hydroxybenzaldehyde <=> 3-Hydroxybenzoate. 3-Hydroxybenzaldehyde + NAD+ + H2O <=> 3-Hydroxybenzoate + NADH + H+ (R07667, EC 1.2.1.28). Catalysed by benzaldehyde dehydrogenase (NAD): Q0Z83_035600.
4-Hydroxybenzaldehyde <=> 4-Hydroxybenzoate. 4-Hydroxybenzaldehyde + NAD+ + H2O <=> 4-Hydroxybenzoate + NADH + H+ (R01293, EC 1.2.1.28). Catalysed by benzaldehyde dehydrogenase (NAD): Q0Z83_035600.
D-Gluconic acid <=> 6-Phospho-D-gluconate. ATP + D-Gluconic acid <=> ADP + 6-Phospho-D-gluconate (R01737, EC 2.7.1.12). Catalysed by gluconokinase: Q0Z83_004930.
2-Dehydro-3-deoxy-D-gluconate <=> (4S)-4,6-Dihydroxy-2,5-dioxohexanoate. 2-Dehydro-3-deoxy-D-gluconate + NAD+ <=> (4S)-4,6-Dihydroxy-2,5-dioxohexanoate + NADH + H+ (R01542, EC 1.1.1.127). Catalysed by 2-dehydro-3-deoxy-D-gluconate 5-dehydrogenase: Q0Z83_045680, kduD (Q0Z83_051820).
L-Aspartate 4-semialdehyde <=> (2S,4S)-4-Hydroxy-2,3,4,5-tetrahydrodipicolinate. L-Aspartate 4-semialdehyde + Pyruvate <=> (2S,4S)-4-Hydroxy-2,3,4,5-tetrahydrodipicolinate + H2O (R10147, EC 4.3.3.7). Catalysed by 4-hydroxy-tetrahydrodipicolinate synthase: dapA_1 (Q0Z83_014220), Q0Z83_030890, dapA_2 (Q0Z83_100570).
L-2,4-Diaminobutanoate <=> 1,3-Diaminopropane. L-2,4-Diaminobutanoate <=> 1,3-Diaminopropane + CO2 (R07650, EC 4.1.1.86). Catalysed by L-2,4-diaminobutyrate decarboxylase: desA.
3-Hydroxypimeloyl-CoA <=> 3-Oxopimeloyl-CoA. 3-Hydroxypimeloyl-CoA + NAD+ <=> 3-Oxopimeloyl-CoA + NADH + H+ (R05305, EC 1.1.1.35). Catalysed by 3-hydroxyacyl-CoA dehydrogenase / enoyl-CoA hydratase / 3-hydroxybutyryl-CoA epimerase: Q0Z83_109460.
3-Oxopimeloyl-CoA <=> Glutaryl-CoA. 3-Oxopimeloyl-CoA + CoA <=> Glutaryl-CoA + Acetyl-CoA (R05586, EC 2.3.1.16). Catalysed by acetyl-CoA acyltransferase: Q0Z83_101710.
Urate <=> 5-Hydroxyisourate. Urate + Oxygen + H2O <=> 5-Hydroxyisourate + Hydrogen peroxide (R02106, EC 1.7.3.3). Catalysed by urate oxidase: pucL (Q0Z83_106200).
5-Hydroxyisourate <=> 5-Hydroxy-2-oxo-4-ureido-2,5-dihydro-1H-imidazole-5-carboxylate. 5-Hydroxyisourate + H2O <=> 5-Hydroxy-2-oxo-4-ureido-2,5-dihydro-1H-imidazole-5-carboxylate (R06601, EC 3.5.2.17). Catalysed by 5-hydroxyisourate hydrolase: hiuH (Q0Z83_106190).
5-Hydroxy-2-oxo-4-ureido-2,5-dihydro-1H-imidazole-5-carboxylate <=> (S)-Allantoin. 5-Hydroxy-2-oxo-4-ureido-2,5-dihydro-1H-imidazole-5-carboxylate <=> (S)-Allantoin + CO2 (R06604, EC 4.1.1.97). Catalysed by 2-oxo-4-hydroxy-4-carboxy-5-ureidoimidazoline decarboxylase: uraD (Q0Z83_106180).
(S)-Allantoin <=> Allantoate. (S)-Allantoin + H2O <=> Allantoate (R02425, EC 3.5.2.5). Catalysed by allantoinase: Q0Z83_063110, allB (Q0Z83_106280).
Allantoate <=> (S)-Ureidoglycolate + Urea. Allantoate + H2O <=> (S)-Ureidoglycolate + Urea (R02422, EC 3.5.3.4). Catalysed by allantoicase: alc (Q0Z83_106290).
Urea <=> HCO3- + Ammonia. Urea + 2 H2O <=> HCO3- + 2 Ammonia (R13420, EC 3.5.1.5). Catalysed by urease subunit alpha: Q0Z83_107300; urease subunit beta: Q0Z83_107310; urease subunit gamma: Q0Z83_107320.
Ammonia <=> L-Glutamine. ATP + L-Glutamate + Ammonia <=> ADP + Orthophosphate + L-Glutamine (R00253, EC 6.3.1.2). Catalysed by glutamine synthetase: Q0Z83_059230, Q0Z83_068080, glnA_1 (Q0Z83_073780), glnA_2 (Q0Z83_074180), Q0Z83_100270.
1,3,7-Trimethyluric acid <=> 3,6,8-Trimethylallantoin. 1,3,7-Trimethyluric acid + Oxygen + 2 H2O <=> 3,6,8-Trimethylallantoin + CO2 + Hydrogen peroxide (R07981, EC 1.7.3.3). Catalysed by urate oxidase: pucL.
Acrylic acid <=> Acrylamide. Acrylic acid + Ammonia <=> Acrylamide + H2O (R05551, EC 3.5.1.4). Catalysed by amidase: Q0Z83_002300, Q0Z83_024910, Q0Z83_080020.
3'-Phosphoadenylyl sulfate <=> Adenylyl sulfate. 3'-Phosphoadenylyl sulfate + H2O <=> Adenylyl sulfate + Orthophosphate (R00508, EC 3.1.3.7). Catalysed by 3'(2'), 5'-bisphosphate nucleotidase: Q0Z83_094900; bifunctional oligoribonuclease and PAP phosphatase NrnA: nrnA (Q0Z83_100440).
O-Succinyl-L-homoserine + Hydrogen sulfide <=> L-Homocysteine + Succinate (R01288, EC 2.5.1.48). Catalysed by cystathionine gamma-synthase: Q0Z83_080030.
Hydrogen sulfide <=> Polysulfide. n Hydrogen sulfide + n Quinone <=> Polysulfide + n Hydroquinone (R10152, EC 1.8.5.4). Catalysed by sulfide:quinone oxidoreductase: Q0Z83_041430.
3-Oxoadipate <=> 2-Maleylacetate. 3-Oxoadipate + NAD+ <=> 2-Maleylacetate + NADH + H+ (R02988, EC 1.3.1.32). Catalysed by maleylacetate reductase: Q0Z83_037300.
3-Oxoadipate <=> 2-Maleylacetate. 3-Oxoadipate + NADP+ <=> 2-Maleylacetate + NADPH + H+ (R02989, EC 1.3.1.32). Catalysed by maleylacetate reductase: Q0Z83_037300.
3-Oxoadipate <=> 3-Oxoadipyl-CoA. Succinyl-CoA + 3-Oxoadipate <=> Succinate + 3-Oxoadipyl-CoA (R02990, EC 2.8.3.6). Catalysed by 3-oxoadipate CoA-transferase, alpha subunit: Q0Z83_011800; 3-oxoadipate CoA-transferase, beta subunit: Q0Z83_011790.
Thiosulfate <=> Sulfite. Thiosulfate + Cyanide ion <=> Sulfite + Thiocyanate (R01931, EC 2.8.1.1). Catalysed by thiosulfate/3-mercaptopyruvate sulfurtransferase: Q0Z83_082190, Q0Z83_087960, Q0Z83_092720.
Parapyruvate <=> Pyruvate. Parapyruvate <=> 2 Pyruvate (R00008, EC 4.1.3.17). Catalysed by 4-hydroxy-4-methyl-2-oxoglutarate aldolase: Q0Z83_063560.
Carbamoyl phosphate <=> Ammonia + CO2. ATP + Ammonia + HCO3- <=> ADP + Carbamoyl phosphate + H2O (R00150, EC 2.7.2.2). Catalysed by carbamate kinase: Q0Z83_019920.
D-Glucose 1-phosphate <=> UDP-glucose. UTP + D-Glucose 1-phosphate <=> Diphosphate + UDP-glucose (R00289, EC 2.7.7.9). Catalysed by UTP--glucose-1-phosphate uridylyltransferase: galU (Q0Z83_094580).
UDP-glucose <=> UDP-glucuronate. UDP-glucose + H2O + 2 NAD+ <=> UDP-glucuronate + 2 NADH + 2 H+ (R00286, EC 1.1.1.22). Catalysed by UDPglucose 6-dehydrogenase: Q0Z83_057380.
4-Carboxy-4-hydroxy-2-oxoadipate <=> Pyruvate + Oxaloacetate. 4-Carboxy-4-hydroxy-2-oxoadipate <=> Oxaloacetate + Pyruvate (R00350, EC 4.1.3.17). Catalysed by 4-hydroxy-4-methyl-2-oxoglutarate aldolase: Q0Z83_063560.
Ethanol <=> Acetaldehyde. Ethanol + NADP+ <=> Acetaldehyde + NADPH + H+ (R00746, EC 1.1.1.2). Catalysed by alcohol dehydrogenase (NADP+): Q0Z83_014800, Q0Z83_019460.
Ethanol <=> Acetaldehyde. Ethanol + NAD+ <=> Acetaldehyde + NADH + H+ (R00754, EC 1.1.1.1). Catalysed by alcohol dehydrogenase: Q0Z83_019390; S-(hydroxymethyl)glutathione dehydrogenase / alcohol dehydrogenase: Q0Z83_064930, Q0Z83_095940; acetaldehyde dehydrogenase / alcohol dehydrogenase: adhE; alcohol dehydrogenase, propanol-preferring: adhP (Q0Z83_041470), Q0Z83_065150.
D-Fructose 1-phosphate <=> Glycerone phosphate. D-Fructose 1-phosphate <=> Glycerone phosphate + D-Glyceraldehyde (R02568, EC 4.1.2.13). Catalysed by fructose-bisphosphate aldolase, class II: fbaA.
D-Glucose 1-phosphate <=> alpha-D-Glucose. D-Glucose 1-phosphate + H2O <=> alpha-D-Glucose + Orthophosphate (R00947, EC 3.1.3.10). Catalysed by glucose-1-phosphatase: Q0Z83_037130.
alpha-D-Glucose <=> beta-D-Glucose (R01602, EC 5.1.3.3). Catalysed by aldose 1-epimerase: Q0Z83_011040, Q0Z83_084240.
beta-D-Glucose <=> beta-D-Glucose 6-phosphate. ATP + beta-D-Glucose <=> ADP + beta-D-Glucose 6-phosphate (R01600, EC 2.7.1.2). Catalysed by glucokinase: Q0Z83_007190, Q0Z83_072920, Q0Z83_092490.
beta-D-Glucose <=> beta-D-Glucose 6-phosphate. Polyphosphate + beta-D-Glucose <=> Polyphosphate + beta-D-Glucose 6-phosphate (R02187, EC 2.7.1.63). Catalysed by polyphosphate glucokinase: Q0Z83_004750, Q0Z83_102030.
alpha-D-Glucose <=> alpha-D-Glucose 6-phosphate. ATP + alpha-D-Glucose <=> ADP + alpha-D-Glucose 6-phosphate (R01786, EC 2.7.1.2). Catalysed by glucokinase: Q0Z83_007190, Q0Z83_072920, Q0Z83_092490.
alpha-D-Glucose <=> alpha-D-Glucose 6-phosphate. Polyphosphate + alpha-D-Glucose <=> Polyphosphate + alpha-D-Glucose 6-phosphate (R02189, EC 2.7.1.63). Catalysed by polyphosphate glucokinase: Q0Z83_004750, Q0Z83_102030.
D-Glucose 1-phosphate <=> alpha-D-Glucose 6-phosphate (R00959, EC 5.4.2.2). Catalysed by phosphoglucomutase: pgm (Q0Z83_009520).
Butanal <=> Butanoyl-CoA. Butanal + CoA + NAD+ <=> Butanoyl-CoA + NADH + H+ (R01172, EC 1.2.1.10). Catalysed by acetaldehyde dehydrogenase / alcohol dehydrogenase: adhE; acetaldehyde dehydrogenase: Q0Z83_065640.
myo-Inositol <=> 2,4,6/3,5-Pentahydroxycyclohexanone. myo-Inositol + NAD+ <=> 2,4,6/3,5-Pentahydroxycyclohexanone + NADH + H+ (R01183, EC 1.1.1.18). Catalysed by myo-inositol 2-dehydrogenase / D-chiro-inositol 1-dehydrogenase: Q0Z83_029470.
2,4,6/3,5-Pentahydroxycyclohexanone <=> 3D-3,5/4-Trihydroxycyclohexane-1,2-dione. 2,4,6/3,5-Pentahydroxycyclohexanone <=> 3D-3,5/4-Trihydroxycyclohexane-1,2-dione + H2O (R02782, EC 4.2.1.44). Catalysed by inosose dehydratase: Q0Z83_029460.
3D-3,5/4-Trihydroxycyclohexane-1,2-dione <=> 5-Deoxy-D-glucuronate. 3D-3,5/4-Trihydroxycyclohexane-1,2-dione + H2O <=> 5-Deoxy-D-glucuronate (R08603, EC 3.7.1.22). Catalysed by 3D-(3,5/4)-trihydroxycyclohexane-1,2-dione acylhydrolase (decyclizing): iolD_1 (Q0Z83_029450), iolD_2 (Q0Z83_054610).
5-Deoxy-D-glucuronate <=> 2-Deoxy-5-keto-D-gluconic acid (R08503, EC 5.3.1.30). Catalysed by 5-deoxy-glucuronate isomerase: iolB_1 (Q0Z83_029440), iolB_2 (Q0Z83_051830), iolB_3 (Q0Z83_054620).
2-Deoxy-5-keto-D-gluconic acid <=> 2-Deoxy-5-keto-D-gluconic acid 6-phosphate. 2-Deoxy-5-keto-D-gluconic acid + ATP <=> 2-Deoxy-5-keto-D-gluconic acid 6-phosphate + ADP (R05661, EC 2.7.1.92). Catalysed by 5-dehydro-2-deoxygluconokinase: iolC (Q0Z83_029420).
Cholesterol <=> Cholest-4-en-3-one. Cholesterol + Oxygen <=> Cholest-4-en-3-one + Hydrogen peroxide (R01459, EC 1.1.3.6). Catalysed by cholesterol oxidase: Q0Z83_002390, Q0Z83_102280.
Cholest-4-en-3-one <=> Delta4-Dafachronic acid. Cholest-4-en-3-one + 6 Reduced ferredoxin + 6 H+ + 3 Oxygen <=> Delta4-Dafachronic acid + 6 Oxidized ferredoxin + 4 H2O (R11357, EC 1.14.15.29). Catalysed by cholest-4-en-3-one 26-monooxygenase: Q0Z83_065430.
Delta4-Dafachronic acid <=> (25S)-3-Oxocholest-4-en-26-oyl-CoA. ATP + Delta4-Dafachronic acid + CoA <=> AMP + Diphosphate + (25S)-3-Oxocholest-4-en-26-oyl-CoA (R10770, EC 6.2.1.42). Catalysed by 3-oxocholest-4-en-26-oate---CoA ligase: Q0Z83_065270.

This pathway is Microbial metabolism in diverse environments - Actinoplanes sichuanensis.
KEGG pathway asic01120
